gmx (ericamanga/SoybeanSeedModel): Reactions with no subsystem (part 9 of 15)
Organism: an organism or community that the file does not name
2664 reactions and 6118 genes.

1520. MALATE-DEH-RXN
   NAD+ + L-Malate <-> NADH + H+ + Oxaloacetate  (peroxisome)
   Genes: GLYMA.05G026300 or GLYMA.07G113600 or GLYMA.12G159300 or GLYMA.06G231500 or GLYMA.11G043900 or GLYMA.13G104800 or GLYMA.07G185400 or GLYMA.02G005500 or GLYMA.08G063800 or GLYMA.10G006500 or GLYMA.17G100600 or GLYMA.01G197700 or GLYMA.01G197700 or GLYMA.17G100600 or GLYMA.10G006500 or GLYMA.08G063800 or GLYMA.02G005500 or GLYMA.07G185400 or GLYMA.13G104800 or GLYMA.11G043900 or GLYMA.06G231500 or GLYMA.12G159300 or GLYMA.07G113600 or GLYMA.05G026300

1521. ASPAMINOTRANS-RXN
   2-KETOGLUTARATE_x + L-ASPARTATE_x <-> L-Glutamate + Oxaloacetate  (peroxisome)
   Genes: GLYMA.08G138800 or GLYMA.11G238300 or GLYMA.11G238200 or GLYMA.05G181000 or GLYMA.18G019100 or GLYMA.18G177700 or GLYMA.06G082400 or GLYMA.03G037700 or GLYMA.17G216000 or GLYMA.04G080700 or GLYMA.14G111800 or GLYMA.01G131100 or GLYMA.06G275700 or GLYMA.16G203600 or GLYMA.09G152700 or GLYMA.12G129700

1522. GPT
   2-KETOGLUTARATE_x + L-alanine <-> pyruvate + L-Glutamate  (peroxisome)
   Genes: GLYMA.02G038100 or GLYMA.01G026700 or GLYMA.16G013900 or GLYMA.07G045900 or GLYMA.01G027400 or GLYMA.02G037600

1523. GLYCINE-AMINOTRANSFERASE-RXN
   2-KETOGLUTARATE_x + Glycine <-> Glyoxalate + L-Glutamate  (peroxisome)
   Genes: GLYMA.02G038100 or GLYMA.01G026700 or GLYMA.10G122900 or GLYMA.08G302600 or GLYMA.18G116900

1524. ALANINE--GLYOXYLATE-AMINOTRANSFERASE-RXN
   L-alanine + Glyoxalate <-> pyruvate + Glycine  (peroxisome)
   Genes: GLYMA.02G038100 or GLYMA.01G026700 or GLYMA.10G122900 or GLYMA.11G235900 or GLYMA.09G278300 or GLYMA.18G210500 or GLYMA.08G140200 or GLYMA.08G302600 or GLYMA.11G236200 or GLYMA.05G182600 or GLYMA.03G040600 or GLYMA.18G116900 or GLYMA.18G021000 or GLYMA.01G129400

1525. SERINE-GLYOXYLATE-AMINOTRANSFERASE-RXN
   Glyoxalate + L-Serine <-> Glycine + hydroxypyruvate  (peroxisome)
   Genes: GLYMA.10G122900 or GLYMA.08G302600 or GLYMA.18G116900

1526. HYDROXYPYRUVATE-REDUCTASE-RXN
   NADH + H+ + hydroxypyruvate -> NAD+ + Glycerate  (peroxisome)
   Genes: GLYMA.07G081800 or GLYMA.04G110700 or GLYMA.07G082100 or GLYMA.03G020000 or GLYMA.03G019900 or GLYMA.07G082000 or GLYMA.10G281400 or GLYMA.08G205000 or GLYMA.20G107800 or GLYMA.07G081900 or GLYMA.07G019900 or GLYMA.18G237800 or GLYMA.09G255200

1527. citrate dehydratase
   citrate <-> H2O + cis-aconitate  (cytosol)
   Genes: GLYMA.03G135100 or GLYMA.20G036700 or GLYMA.19G065100 or GLYMA.01G216100 or GLYMA.01G162800 or GLYMA.14G105300 or GLYMA.12G098900 or GLYMA.12G171900 or GLYMA.13G308700 or GLYMA.11G165500 or GLYMA.06G305700 or GLYMA.12G193800 or GLYMA.01G053900 or GLYMA.11G080600

1528. cis-aconitate hydratase
   H2O + cis-aconitate -> D-threo-isocitrate  (cytosol)
   Genes: GLYMA.12G098900 or GLYMA.12G193800 or GLYMA.06G305700 or GLYMA.11G080600 or GLYMA.01G162800 or GLYMA.13G308700 or GLYMA.03G135100 or GLYMA.20G036700 or GLYMA.19G065100 or GLYMA.01G216100 or GLYMA.14G105300 or GLYMA.12G171900 or GLYMA.11G165500 or GLYMA.01G053900

1529. isocitrate dehydrogenase (NADP+)
   NADP+ + D-threo-isocitrate -> H+ + NADPH + oxalosuccinate  (cytosol)
   Genes: GLYMA.02G241200 or GLYMA.08G160500 or GLYMA.05G005300 or GLYMA.15G266700 or GLYMA.19G005100 or GLYMA.14G211000

1530. oxalosuccinate decarboxylase
   H+ + oxalosuccinate -> CO2 + 2-oxoglutarate  (cytosol)
   Genes: GLYMA.02G241200 or GLYMA.08G160500 or GLYMA.05G005300 or GLYMA.15G266700 or GLYMA.19G005100 or GLYMA.14G211000

1531. THYMINE-DIOXYGENASE-RXN
   oxygen + 2-oxoglutarate + thymine -> CO2 + succinate + 5-hydroxymethyluracil  (cytosol)
   Genes: GLYMA.12G006900 or GLYMA.08G339800

1532. ADENYL-KIN-RXN
   ATP + AMP -> 2 ADP  (cytosol)
   Genes: GLYMA.01G111700 or GLYMA.09G096800 or GLYMA.13G136000 or GLYMA.16G059400 or GLYMA.10G187200 or GLYMA.16G158000 or GLYMA.03G176800 or GLYMA.02G076000 or GLYMA.10G048200 or GLYMA.19G177500 or GLYMA.15G203100 or GLYMA.05G046100 or GLYMA.06G171800 or GLYMA.09G234300 or GLYMA.16G135800 or GLYMA.05G046300 or GLYMA.19G088000 or GLYMA.02G164900 or GLYMA.20G203300 or GLYMA.17G128300

1533. ADENYL-KIN-RXN
   AMP + ATP -> 2 ADP  (mitochondrion)
   Genes: GLYMA.01G111700 or GLYMA.09G096800 or GLYMA.13G136000 or GLYMA.16G059400 or GLYMA.10G187200 or GLYMA.16G158000 or GLYMA.03G176800 or GLYMA.02G076000 or GLYMA.10G048200 or GLYMA.19G177500 or GLYMA.15G203100 or GLYMA.05G046100 or GLYMA.06G171800 or GLYMA.09G234300 or GLYMA.16G135800 or GLYMA.05G046300 or GLYMA.19G088000 or GLYMA.02G164900 or GLYMA.20G203300 or GLYMA.17G128300

1534. ADENYL-KIN-RXN
   AMP + ATP -> 2 ADP  (plastid)
   Genes: GLYMA.01G111700 or GLYMA.09G096800 or GLYMA.13G136000 or GLYMA.16G059400 or GLYMA.10G187200 or GLYMA.16G158000 or GLYMA.03G176800 or GLYMA.02G076000 or GLYMA.10G048200 or GLYMA.19G177500 or GLYMA.15G203100 or GLYMA.05G046100 or GLYMA.06G171800 or GLYMA.09G234300 or GLYMA.16G135800 or GLYMA.05G046300 or GLYMA.19G088000 or GLYMA.02G164900 or GLYMA.20G203300 or GLYMA.17G128300

1535. ADP-DEAMINASE-RXN
   H+ + H2O + ADP -> ammonium + IDP  (cytosol)
   Genes: GLYMA.01G119500 or GLYMA.03G055900 or GLYMA.13G071100 or GLYMA.18G127300 or GLYMA.13G071000 or GLYMA.12G142700 or GLYMA.08G295700

1536. RXN-14120
   ATP + IDP -> ADP + ITP  (cytosol)

1537. RXN0-6382
   H2O + ITP -> H+ + diphosphate + IMP  (cytosol)

1538. HYPOXANPRIBOSYLTRAN-RXN
   diphosphate + IMP -> 5-phospho-alpha;-D-ribose 1-diphosphate + hypoxanthine  (cytosol)
   Genes: GLYMA.10G220400 or GLYMA.20G171100

1539. NICOTINATEPRIBOSYLTRANS-RXN
   H2O + ATP + 5-phospho-alpha;-D-ribose 1-diphosphate + nicotinate -> phosphate + diphosphate + ADP + Nicotinate ribonucleotide  (cytosol)
   Genes: GLYMA.04G168100 or GLYMA.11G054700 or GLYMA.17G172500 or GLYMA.01G187500 or GLYMA.05G094000

1540. NICONUCADENYLYLTRAN-RXN
   H+ + ATP + Nicotinate ribonucleotide -> diphosphate + nicotinate adenine dinucleotide  (cytosol)
   Genes: GLYMA.02G300600 or GLYMA.19G097900 or GLYMA.17G150300 or GLYMA.14G013400 or GLYMA.02G300700

1541. NAD-SYNTH-NH3-RXN
   ATP + ammonium + nicotinate adenine dinucleotide -> NAD + H+ + diphosphate + AMP  (cytosol)

1542. RXN-8444
   H2O + Nicotinate ribonucleotide -> H+ + nicotinate + D-ribofuranose 5-phosphate  (cytosol)

1543. RXN-8442
   H+ + nicotinate + D-ribulose 1-phosphate -> phosphate + beta;-D-ribosylnicotinate  (cytosol)

1544. RXN-8443
   ATP + beta;-D-ribosylnicotinate -> H+ + ADP + Nicotinate ribonucleotide  (cytosol)

1545. IMP-DEHYDROG-RXN
   NAD + H2O + IMP -> H+ + NADH + XMP  (cytosol)
   Genes: GLYMA.08G164100 or GLYMA.15G263100

1546. GMP-SYN-NH3-RXN
   ATP + ammonium + XMP -> 2 H+ + diphosphate + GMP + AMP  (cytosol)

1547. XMP-5'-nucleotidase
   H2O + XMP -> phosphate + xanthosine  (cytosol)
   Genes: GLYMA.17G250700 or GLYMA.06G031900

1548. IMP 5'-nucleotidase
   H2O + IMP -> phosphate + inosine  (cytosol)
   Genes: GLYMA.17G250700 or GLYMA.06G031900

1549. ALDOSE-6-PHOSPHATE-REDUCTASE-NADPH-RXN
   NADP+ + D-sorbitol 6-phosphate -> H+ + NADPH + beta;-D-glucose 6-phosphate  (cytosol)
   Genes: GLYMA.11G110200

1550. ALLANTOINASE-RXN
   H2O + S-ALLANTOIN_c -> H+ + allantoate  (cytosol)
   Genes: GLYMA.15G073000 or GLYMA.13G240500 or GLYMA.15G072900 or GLYMA.13G240600

1551. ALLANTOATE-DEIMINASE-RXN
   2 H+ + H2O + allantoate -> CO2 + ammonium + S-ureidoglycine  (cytosol)
   Genes: GLYMA.09G050800 or GLYMA.15G156900

1552. URUR-RXN
   H2O + S-ureidoglycine -> ammonium + S-ureidoglycolate  (cytosol)
   Genes: GLYMA.17G148400 or GLYMA.05G066500

1553. UREIDOGLYCOLATE-HYDROLASE-RXN
   2 H+ + H2O + S-ureidoglycolate -> CO2 + 2 ammonium + Glyoxalate  (cytosol)
   Genes: GLYMA.10G184900 or GLYMA.14G120400 or GLYMA.20G205500

1554. ALLANTOICASE-RXN
   H2O + allantoate -> urea + S-ureidoglycolate  (cytosol)

1555. alpha;-galactosidase
   H2O + melibiose -> beta;-D-glucose + alpha;-D-galactose  (cytosol)

1556. AMP-DEAMINASE-RXN
   H+ + H2O + AMP -> ammonium + IMP  (cytosol)
   Genes: GLYMA.12G142700 or GLYMA.18G127300 or GLYMA.01G119500 or GLYMA.13G071100 or GLYMA.03G055900 or GLYMA.08G295700 or GLYMA.13G071000

1557. AMP-5'-nucleotidase
   H2O + AMP -> phosphate + adenosine  (cytosol)

1558. AMP_biomass
   diphosphate -> ATP + RNA-processing-cost_c  (cytosol) Closed in the default model.

1559. APYRASE-RXN
   2 H2O + ATP -> 2 H+ + 2 phosphate + AMP  (cytosol)
   Genes: GLYMA.02G107700 or GLYMA.01G154700 or GLYMA.01G047100 or GLYMA.11G089700 or GLYMA.16G043500 or GLYMA.16G043300 or GLYMA.16G043400

1560. ARGINASE-RXN
   H2O + L-arginine -> L-ornithine + Urea  (mitochondrion)
   Genes: GLYMA.01G139300 or GLYMA.01G140200 or GLYMA.03G028000 or GLYMA.17G131300

1561. ORNCARBAMTRANSFER-RXN
   L-ornithine + carbamoyl-phosphate <-> H+ + L-citrulline + phosphate  (mitochondrion)
   Genes: GLYMA.06G030600 or GLYMA.04G030500 or GLYMA.08G206400

1562. Ornithine--oxo-glutarate aminotransferase
   2-oxoglutarate + L-ornithine <-> L-glutamate + L-glutamate-5-semialdehyde  (mitochondrion)

1563. GPT
   2-oxoglutarate + L-alanine <-> L-glutamate + pyruvate  (mitochondrion)
   Genes: GLYMA.02G038100 or GLYMA.01G026700 or GLYMA.16G013900 or GLYMA.07G045900 or GLYMA.01G027400 or GLYMA.02G037600

1564. ASPAMINOTRANS-RXN
   2-oxoglutarate + L-aspartate <-> Oxaloacetate + L-glutamate  (mitochondrion)
   Genes: GLYMA.08G138800 or GLYMA.11G238300 or GLYMA.11G238200 or GLYMA.05G181000 or GLYMA.18G019100 or GLYMA.18G177700 or GLYMA.06G082400 or GLYMA.03G037700 or GLYMA.17G216000 or GLYMA.04G080700 or GLYMA.14G111800 or GLYMA.01G131100 or GLYMA.06G275700 or GLYMA.16G203600 or GLYMA.09G152700 or GLYMA.12G129700

1565. Isoleucine transaminase
   2-oxoglutarate + L-Isoleucine <-> (S)-3-methyl-2-oxopentanoate + L-glutamate  (mitochondrion)
   Genes: GLYMA.10G156700 or GLYMA.03G240100

1566. (S)-3-methyl-2-oxopentanoate dehydrogenase (acylating)
   NAD+ + CoA + (S)-3-methyl-2-oxopentanoate -> NADH + CO2 + 2-methylbutanoyl-CoA  (mitochondrion)
   Genes: GLYMA.07G246000 or GLYMA.06G120300 or GLYMA.04G243000 or GLYMA.04G212100 or GLYMA.18G148300 or GLYMA.17G028000

1567. 2-MEBUCOA-ETF-RXN
   H+ + an oxidized electron-transfer flavoprotein + 2-methylbutanoyl-CoA -> a reduced electron-transfer flavoprotein + (E)-2-methylcrotonoyl-CoA  (mitochondrion)

1568. Tiglyl-CoA hydratase
   (E)-2-methylcrotonoyl-CoA + H2O -> 2-methyl-3-hydroxybutyryl-CoA  (mitochondrion)

1569. 1.1.1.178-RXN
   2-methyl-3-hydroxybutyryl-CoA + NAD+ -> H+ + NADH + 2-methylacetoacetyl-CoA  (mitochondrion)

1570. 2-methylacetoacetyl-CoA thiolase
   2-methylacetoacetyl-CoA + CoA -> propanoyl-CoA + acetyl-CoA  (mitochondrion)

1571. ACETYL-COA-ACETYLTRANSFER-RXN
   2 acetyl-CoA <-> CoA + ACETOACETYL-COA_m  (mitochondrion)
   Genes: GLYMA.02G308500 or GLYMA.14G004600 or GLYMA.07G268500 or GLYMA.17G005300

1572. ACTCOA_m
   3-KETOBUTYRATE_m + acetyl-CoA <-> ACETOACETYL-COA_m + acetate  (mitochondrion)

1573. CITSYN-RXN
   Oxaloacetate + H2O + acetyl-CoA -> H+ + CoA + citrate  (mitochondrion)
   Genes: GLYMA.08G157700 or GLYMA.08G311200 or GLYMA.02G288500 or GLYMA.18G104400 or GLYMA.14G026400 or GLYMA.15G268500

1574. citrate dehydratase
   citrate <-> cis-aconitate + H2O  (mitochondrion)
   Genes: GLYMA.03G135100 or GLYMA.20G036700 or GLYMA.19G065100 or GLYMA.01G216100 or GLYMA.01G162800 or GLYMA.14G105300 or GLYMA.12G098900 or GLYMA.12G171900 or GLYMA.13G308700 or GLYMA.11G165500 or GLYMA.06G305700 or GLYMA.12G193800 or GLYMA.01G053900 or GLYMA.11G080600

1575. cis-aconitate hydratase
   cis-aconitate + H2O -> D-threo-isocitrate  (mitochondrion)
   Genes: GLYMA.12G098900 or GLYMA.12G193800 or GLYMA.06G305700 or GLYMA.11G080600 or GLYMA.01G162800 or GLYMA.13G308700 or GLYMA.03G135100 or GLYMA.20G036700 or GLYMA.19G065100 or GLYMA.01G216100 or GLYMA.14G105300 or GLYMA.12G171900 or GLYMA.11G165500 or GLYMA.01G053900

1576. ISOCITDEH-RXN
   D-threo-isocitrate + NADP <-> CO2 + 2-oxoglutarate + NADPH  (mitochondrion)
   Genes: GLYMA.02G241200 or GLYMA.08G160500 or GLYMA.05G005300 or GLYMA.15G266700 or GLYMA.19G005100 or GLYMA.14G211000

1577. 2-oxoglutarate dehydrogenase complex
   NAD+ + CoA + 2-oxoglutarate -> NADH + CO2 + succinyl-CoA  (mitochondrion)

1578. SUCCCOASYN-RXN
   CoA + succinate + ATP <-> succinyl-CoA + ADP + phosphate  (mitochondrion)
   Genes: GLYMA.13G125400 or GLYMA.10G039000 or GLYMA.09G164900 or GLYMA.16G213200 or GLYMA.18G157500 or GLYMA.04G142900

1579. 2OXOGLUTDECARB_RXN_m
   2 H+ + 2-oxoglutarate + 2-oxoglutarate-dehydrogenase-E2-protein-N6-lipoyl-L-lysine_m -> CO2 + 2-oxoglutarate-dehydrogenase-E2-protein-N6-S-succinyldihydrolipoyl-L-lysine_m  (mitochondrion)
   Genes: GLYMA.20G099200 or GLYMA.10G290100 or GLYMA.18G287400 or GLYMA.02G094300

1580. RXN0_1147_m
   2-oxoglutarate-dehydrogenase-E2-protein-N6-S-succinyldihydrolipoyl-L-lysine_m + CoA -> H+ + succinyl-CoA + 2-oxoglutarate-dehydrogenase-E2-protein-N6-dihydrolipoyl-L-lysine_m  (mitochondrion)
   Genes: GLYMA.02G292500 or GLYMA.14G022100

1581. RXN_7716_m
   NAD+ + 2-oxoglutarate-dehydrogenase-E2-protein-N6-dihydrolipoyl-L-lysine_m -> H+ + NADH + 2-oxoglutarate-dehydrogenase-E2-protein-N6-lipoyl-L-lysine_m  (mitochondrion)

1582. BRANCHED-CHAINAMINOTRANSFERLEU-RXN
   2-oxoglutarate + L-Leucine <-> 4-methyl-2-oxopentanoate + L-glutamate  (mitochondrion)
   Genes: GLYMA.01G196300 or GLYMA.08G063300 or GLYMA.07G186100 or GLYMA.08G063200 or GLYMA.11G045300 or GLYMA.08G063000 or GLYMA.04G049200 or GLYMA.07G186000 or GLYMA.06G050100 or GLYMA.01G027400 or GLYMA.02G037600 or GLYMA.07G168700 or GLYMA.10G156700 or GLYMA.03G240100

1583. 4-methyl-2-oxopentanoate dehydrogenase (acylating)
   NAD+ + CoA + 4-methyl-2-oxopentanoate -> NADH + CO2 + isovaleryl-CoA  (mitochondrion)
   Genes: GLYMA.07G246000 or GLYMA.06G120300 or GLYMA.04G243000 or GLYMA.04G212100 or GLYMA.18G148300 or GLYMA.17G028000

1584. RXN0_2301_m
   H+ + an oxidized electron-transfer flavoprotein + isovaleryl-CoA -> a reduced electron-transfer flavoprotein + 3-methylcrotonyl-CoA  (mitochondrion)
   Genes: GLYMA.U019900 or GLYMA.12G071100

1585. METHYLCROTONYL-COA-CARBOXYLASE-RXN
   ATP + hydrogen carbonate + 3-methylcrotonyl-CoA -> H+ + ADP + phosphate + 3-methylglutaconyl-CoA  (mitochondrion)
   Genes: GLYMA.02G131500 or GLYMA.02G145300 or GLYMA.10G028700 or GLYMA.07G213500

1586. METHYLGLUTACONYL-COA-HYDRATASE-RXN
   H2O + 3-methylglutaconyl-CoA -> (S)-3-hydroxy-3-methylglutaryl-CoA  (mitochondrion)
   Genes: GLYMA.05G063900 or GLYMA.17G145600

1587. HYDROXYMETHYLGLUTARYL-COA-LYASE-RXN
   (S)-3-hydroxy-3-methylglutaryl-CoA -> 3-KETOBUTYRATE_m + acetyl-CoA  (mitochondrion)
   Genes: GLYMA.20G043000 or GLYMA.02G277900 or GLYMA.14G036600 or GLYMA.19G128600 or GLYMA.07G235400

1588. SERINE-O-ACETTRAN-RXN
   acetyl-CoA + L-Serine -> CoA + O-acetyl-L-serine  (mitochondrion)
   Genes: GLYMA.02G299100 or GLYMA.02G042000 or GLYMA.16G027700 or GLYMA.16G118800 or GLYMA.17G208800 or GLYMA.11G084100 or GLYMA.18G188200 or GLYMA.07G058800 or GLYMA.01G160000 or GLYMA.18G080000 or GLYMA.14G014700 or GLYMA.08G327400

1589. ACSERLY-RXN
   O-acetyl-L-serine + H2S -> H+ + acetate + L-Cysteine  (mitochondrion)
   Genes: GLYMA.19G242300 or GLYMA.03G244800 or GLYMA.20G229000 or GLYMA.08G164600 or GLYMA.10G247900 or GLYMA.01G237900 or GLYMA.11G005800 or GLYMA.07G206800 or GLYMA.20G148100 or GLYMA.03G006700 or GLYMA.15G262500 or GLYMA.20G228900 or GLYMA.02G138400 or GLYMA.10G159700 or GLYMA.19G119200 or GLYMA.10G159800 or GLYMA.18G234600 or GLYMA.09G258000 or GLYMA.01G051100

1590. 1_5_5_1_RXN_m
   an ubiquinone + a reduced electron-transfer flavoprotein -> H+ + an ubiquinol + an oxidized electron-transfer flavoprotein  (mitochondrion)
   Genes: GLYMA.20G093500 or GLYMA.15G029200

1591. MEPROPCOA-ETF-RXN
   H+ + isobutanoyl-CoA + an oxidized electron-transfer flavoprotein -> a reduced electron-transfer flavoprotein + methylacrylyl-CoA  (mitochondrion)

1592. Methylacrylyl-CoA hydratase
   H2O + methylacrylyl-CoA -> (S)-3-hydroxy-isobutanoyl-CoA  (mitochondrion)

1593. 3-hydroxyisobutyryl-CoA hydrolase
   (S)-3-hydroxy-isobutanoyl-CoA + H2O -> H+ + CoA + (S)-3-hydroxy-isobutanoate  (mitochondrion)
   Genes: GLYMA.16G209300 or GLYMA.03G117300 or GLYMA.18G109900 or GLYMA.08G307800 or GLYMA.14G102600 or GLYMA.17G222800 or GLYMA.16G080900

1594. 3-HYDROXYISOBUTYRATE-DEHYDROGENASE-RXN
   NAD+ + (S)-3-hydroxy-isobutanoate -> H+ + NADH + (S)-methylmalonate-semialdehyde  (mitochondrion)
   Genes: GLYMA.15G131200 or GLYMA.09G025100

1595. RXN-11213
   NAD+ + CoA + (S)-methylmalonate-semialdehyde + H2O -> H+ + NADH + propanoyl-CoA + hydrogen carbonate  (mitochondrion)

1596. RXN0-5224
   H+ + hydrogen carbonate <-> CO2 + H2O  (mitochondrion)

1597. PROLINE-DEHYDROGENASE
   an oxidized electron-transfer flavoprotein + L-proline -> a reduced electron-transfer flavoprotein + (S)-1-pyrroline-5-carboxylate  (mitochondrion)

1598. RXN-7183
   2 H2O + NADP + (S)-1-pyrroline-5-carboxylate -> H+ + L-glutamate + NADPH  (mitochondrion)
   Genes: GLYMA.05G029100 or GLYMA.20G086900 or GLYMA.17G097800 or GLYMA.17G097700 or GLYMA.05G029200

1599. Valine transaminase
   2-oxoglutarate + L-Valine <-> 3-methyl-2-oxobutanoate + L-glutamate  (mitochondrion)
   Genes: GLYMA.10G156700 or GLYMA.03G240100

1600. 1.2.1.25-RXN
   NAD+ + CoA + 3-methyl-2-oxobutanoate -> NADH + CO2 + isobutanoyl-CoA  (mitochondrion)
   Genes: GLYMA.07G246000 or GLYMA.06G120300 or GLYMA.04G243000 or GLYMA.04G212100 or GLYMA.18G148300 or GLYMA.17G028000

1601. isobutyryl-CoA dehydrogenase
   H+ + isobutanoyl-CoA + FAD -> FADH2 + methylacrylyl-CoA  (mitochondrion)

1602. DIHYDROFOLATESYNTH-RXN
   ATP + L-glutamate + 7,8-dihydropteroate -> H+ + ADP + 7,8-dihydrofolate monoglutamate + phosphate  (mitochondrion)
   Genes: GLYMA.10G065800 or GLYMA.14G160900

1603. DIHYDROFOLATEREDUCT-RXN
   H+ + 7,8-dihydrofolate monoglutamate + NADPH -> NADP + Tetrahydrofolate  (mitochondrion)
   Genes: G-7081 [G_7081] or GLYMA.02G211600 or GLYMA.03G004300 or GLYMA.19G121600 or GLYMA.04G010800 or GLYMA.06G010600 or GLYMA.12G041000 or GLYMA.11G115200 or G-7081 [G_7081]

1604. GLUTAMATE-DEHYDROGENASE-RXN
   NAD+ + H2O + L-glutamate -> H+ + NADH + 2-oxoglutarate + ammonium  (mitochondrion)
   Genes: GLYMA.U016800 or GLYMA.16G041200 or GLYMA.16G153400 or GLYMA.05G066200 or GLYMA.02G072200 or GLYMA.19G111000 or GLYMA.17G148000 or GLYMA.01G204600

1605. GABATRANSAM-RXN
   2-oxoglutarate + 4-AMINO-BUTYRATE_m -> L-glutamate + succinate semialdehyde  (mitochondrion)
   Genes: GLYMA.11G096200 or GLYMA.12G022300 or GLYMA.03G057900

1606. GLUTAMINESYN-RXN
   ATP + L-glutamate + ammonium -> H+ + ADP + phosphate + L-glutamine  (mitochondrion)
   Genes: GLYMA.12G109200 or GLYMA.10G060200 or GLYMA.15G102000 or GLYMA.09G173200 or GLYMA.13G210800 or GLYMA.07G104500 or GLYMA.02G244000 or GLYMA.02G127500 or GLYMA.15G186600 or GLYMA.18G041100 or GLYMA.14G213300 or GLYMA.14G213200 or GLYMA.11G215500 or GLYMA.02G243900

1607. succinate semialdehyde dehydrogenase
   NAD+ + H2O + succinate semialdehyde -> 2 H+ + NADH + succinate  (mitochondrion)
   Genes: GLYMA.14G019500 or GLYMA.15G263500 or GLYMA.16G028700 or GLYMA.03G052700 or GLYMA.08G163700 or GLYMA.07G059800

1608. SUCCINATE-DEHYDROGENASE-UBIQUINONE-RXN
   an ubiquinone + succinate -> an ubiquinol + fumarate  (mitochondrion)
   Genes: GLYMA.16G026500 or GLYMA.04G178200 or GLYMA.07G057500 or GLYMA.04G178000 or GLYMA.17G243600 or GLYMA.16G066200 or GLYMA.20G018300 or GLYMA.06G305600 or GLYMA.12G099000 or GLYMA.14G081700 or GLYMA.11G067800 or GLYMA.06G185100 or GLYMA.01G175600 or GLYMA.02G057400 or GLYMA.04G179700

1609. FUMHYDR-RXN
   H2O + fumarate -> (S)-malate  (mitochondrion)
   Genes: GLYMA.11G155200 or GLYMA.02G015800 or GLYMA.10G016200 or GLYMA.02G015700

1610. MALATE-DEH-RXN
   NAD+ + (S)-malate <-> H+ + NADH + Oxaloacetate  (mitochondrion)
   Genes: GLYMA.05G026300 or GLYMA.07G113600 or GLYMA.12G159300 or GLYMA.06G231500 or GLYMA.11G043900 or GLYMA.13G104800 or GLYMA.07G185400 or GLYMA.02G005500 or GLYMA.08G063800 or GLYMA.10G006500 or GLYMA.17G100600 or GLYMA.01G197700 or GLYMA.01G197700 or GLYMA.17G100600 or GLYMA.10G006500 or GLYMA.08G063800 or GLYMA.02G005500 or GLYMA.07G185400 or GLYMA.13G104800 or GLYMA.11G043900 or GLYMA.06G231500 or GLYMA.12G159300 or GLYMA.07G113600 or GLYMA.05G026300

1611. 1.10.2.2-RXN
   2 H+ + 2 an oxidized c-type cytochrome + an ubiquinol -> 4 Pumped-PROTON_m + an ubiquinone + 2 a reduced c-type cytochrome  (mitochondrion)
   Genes: GLYMA.02G066400 or GLYMA.16G087200 or GLYMA.08G346200 or GLYMA.05G092000 or GLYMA.07G122200 or GLYMA.18G156500 or GLYMA.15G114600

1612. CYTOCHROME-C-OXIDASE-RXN
   8 H+ + 4 a reduced c-type cytochrome + OXYGEN-MOLECULE_m -> 4 Pumped-PROTON_m + 4 an oxidized c-type cytochrome + 2 H2O  (mitochondrion)
   Genes: GLYMA.05G110100 or GLYMA.02G208900 or GLYMA.17G069400 or GLYMA.13G090900 or GLYMA.17G157000 or GLYMA.14G177100 or GLYMA.11G040300 or GLYMA.15G010900 or GLYMA.08G209700 or GLYMA.07G032800 or GLYMA.04G162500 or GLYMA.03G094400 or GLYMA.09G040100 or GLYMA.15G145300 or GLYMA.12G155300 or GLYMA.13G362900

1613. L-galactonolactone dehydrogenase
   2 an oxidized c-type cytochrome + L-galactono-1,4-lactone -> 3 H+ + 2 a reduced c-type cytochrome + L-ascorbate  (mitochondrion)
   Genes: GLYMA.02G166300 or GLYMA.10G104100

1614. Ascorbic acid peroxidase
   H+ + L-ascorbate + hydrogen peroxide -> L-dehydro-ascorbate + 2 H2O  (mitochondrion)
   Genes: GLYMA.U021900 or GLYMA.12G073100

1615. 1.8.5.1-RXN
   2 glutathione + L-dehydro-ascorbate -> H+ + glutathione disulfide + L-ascorbate  (mitochondrion)
   Genes: GLYMA.18G040100 or GLYMA.11G216400 or GLYMA.20G240300 or GLYMA.14G096700 or GLYMA.09G280900 or GLYMA.06G052600 or GLYMA.15G010700 or GLYMA.04G051900 or GLYMA.02G263800 or GLYMA.08G209900 or GLYMA.17G227700 or GLYMA.14G057300 or GLYMA.13G363100 or GLYMA.07G032600 or GLYMA.03G056300 or GLYMA.10G291100

1616. L-ascorbate peroxidase
   2 H+ + 2 L-ascorbate + hydrogen peroxide -> 2 H2O + 2 monodehydroascorbate radical  (mitochondrion)
   Genes: GLYMA.02G209000 or GLYMA.19G103900 or GLYMA.15G180400 or GLYMA.01G162400 or GLYMA.14G177200 or GLYMA.12G073100 or GLYMA.12G032300 or GLYMA.10G072600 or GLYMA.04G248300 or GLYMA.01G164600 or GLYMA.11G107200 or GLYMA.01G164700 or GLYMA.06G114400 or GLYMA.11G078400 or GLYMA.19G051400 or GLYMA.U021900 or GLYMA.11G080900 or GLYMA.06G068200

1617. monodehydroascorbate reductase (NADPH)
   NADPH + 2 monodehydroascorbate radical -> H+ + 2 L-ascorbate + NADP  (mitochondrion)
   Genes: GLYMA.10G067500 or GLYMA.11G209100

1618. L-ascorbate peroxidase
   2 monodehydroascorbate radical -> H+ + L-ascorbate + L-dehydro-ascorbate  (mitochondrion)

1619. GLUTATHIONE-REDUCT-NADPH-RXN
   H+ + glutathione disulfide + NADPH -> 2 glutathione + NADP  (mitochondrion)
   Genes: GLYMA.07G250600 or GLYMA.05G163500 or GLYMA.16G155700 or GLYMA.10G032100 or GLYMA.02G142000 or GLYMA.02G074200 or GLYMA.02G141800

1620. H+_Ppiase
   H+ + H2O + diphosphate <-> 2 Pumped-PROTON_m + 2 phosphate  (mitochondrion)

1621. Mitochondrial ATP Synthase
   10 Pumped-PROTON_m + 3 ADP + 3 phosphate -> 7 H+ + 3 H2O + 3 ATP  (mitochondrion)

1622. UCP_mc
   Pumped-PROTON_m -> H+  (mitochondrion)

1623. FAD
   an ubiquinone + FADH2 -> H+ + an ubiquinol + FAD  (mitochondrion)

1624. NADH-DEHYDROG-A-RXN
   5 H+ + NADH + an ubiquinone -> NAD+ + 4 Pumped-PROTON_m + an ubiquinol  (mitochondrion)
   Genes: GLYMA.13G196600 or GLYMA.11G152400 or GLYMA.04G140400 or GLYMA.13G196500 or GLYMA.02G166300 or GLYMA.10G104100 or GLYMA.19G081000 or GLYMA.12G090500 or GLYMA.20G110900 or GLYMA.18G262700 or GLYMA.10G277900 or GLYMA.14G132200 or GLYMA.05G147300 or GLYMA.01G101600 or GLYMA.18G100900 or GLYMA.19G083500 or GLYMA.05G094500 or GLYMA.11G182300 or GLYMA.01G136800 or GLYMA.10G068800 or GLYMA.11G146100 or GLYMA.08G104300 or GLYMA.13G068600 or GLYMA.09G011900 or GLYMA.18G146300 or GLYMA.18G155600 or GLYMA.11G070900 or GLYMA.15G071900 or GLYMA.20G108500 or GLYMA.02G174400 or GLYMA.09G091000 or GLYMA.01G228400 or GLYMA.15G231900 or GLYMA.14G093300 or GLYMA.U008600 or GLYMA.05G134900 or GLYMA.05G106100 or GLYMA.15G187800 or GLYMA.U041500 or GLYMA.10G098500 or GLYMA.15G187600 or GLYMA.14G093400 or GLYMA.15G116500 or GLYMA.U041400 or GLYMA.13G193600 or GLYMA.10G005500 or GLYMA.17G160400 or GLYMA.11G011200 or GLYMA.10G128100 or GLYMA.13G367000 or GLYMA.05G139800 or GLYMA.18G217700 or GLYMA.18G041700 or GLYMA.11G235100 or GLYMA.08G301000 or GLYMA.03G214500 or GLYMA.02G003300 or GLYMA.04G030800 or GLYMA.09G271600 or GLYMA.13G241500 or GLYMA.18G155500 or GLYMA.10G093900 or GLYMA.11G214800 or GLYMA.04G050600 or GLYMA.17G186100 or GLYMA.01G136900 or GLYMA.07G130200 or GLYMA.15G188000 or GLYMA.05G236100 or GLYMA.09G129000 or GLYMA.06G051400 or GLYMA.13G127400 or GLYMA.04G030700 or GLYMA.08G090100 or GLYMA.20G079400 or GLYMA.06G030700 or GLYMA.U040900 or GLYMA.17G185800 or GLYMA.05G204300 or GLYMA.01G172300 or GLYMA.08G011600 or GLYMA.14G103300 or GLYMA.19G211200 or GLYMA.15G006400

1625. RXN0-5330
   H+ + NADH + an ubiquinone -> NAD+ + an ubiquinol  (mitochondrion)
   Genes: GLYMA.02G227700 or GLYMA.11G173700 or GLYMA.13G246600 or GLYMA.12G107000 or GLYMA.08G058000 or GLYMA.06G298300 or GLYMA.15G067300 or GLYMA.12G201300 or GLYMA.07G189900 or GLYMA.07G191200 or GLYMA.12G106900 or GLYMA.18G061700 or GLYMA.08G059300 or GLYMA.14G194600 or GLYMA.12G093900 or GLYMA.06G298200 or GLYMA.11G179300 or GLYMA.05G195400 or GLYMA.04G132100 or GLYMA.13G030800 or GLYMA.12G094100 or GLYMA.11G179400 or GLYMA.13G300900 or GLYMA.08G003000

1626. RXN0-5330
   H+ + an ubiquinone + NADPH -> an ubiquinol + NADP  (mitochondrion)
   Genes: GLYMA.02G227700 or GLYMA.11G173700 or GLYMA.13G246600 or GLYMA.12G107000 or GLYMA.08G058000 or GLYMA.06G298300 or GLYMA.15G067300 or GLYMA.12G201300 or GLYMA.07G189900 or GLYMA.07G191200 or GLYMA.12G106900 or GLYMA.18G061700 or GLYMA.08G059300 or GLYMA.14G194600 or GLYMA.12G093900 or GLYMA.06G298200 or GLYMA.11G179300 or GLYMA.05G195400 or GLYMA.04G132100 or GLYMA.13G030800 or GLYMA.12G094100 or GLYMA.11G179400 or GLYMA.13G300900 or GLYMA.08G003000

1627. RXN-7183
   NAD+ + 2 H2O + (S)-1-pyrroline-5-carboxylate -> H+ + NADH + L-glutamate  (mitochondrion)
   Genes: GLYMA.05G029100 or GLYMA.20G086900 or GLYMA.17G097800 or GLYMA.17G097700 or GLYMA.05G029200

1628. SPONTPRO-RXN
   H+ + H2O + (S)-1-pyrroline-5-carboxylate <-> L-glutamate-5-semialdehyde  (mitochondrion)

1629. ISOCITRATE-DEHYDROGENASE-NAD+-RXN
   NAD+ + D-threo-isocitrate -> NADH + CO2 + 2-oxoglutarate  (mitochondrion)
   Genes: GLYMA.10G058100 or GLYMA.13G144900 or GLYMA.11G084000 or GLYMA.02G042100 or GLYMA.14G001900 or GLYMA.16G118900

1630. 4-aminobutyrate--pyruvate transaminase
   4-AMINO-BUTYRATE_m + pyruvate -> L-alanine + succinate semialdehyde  (mitochondrion)

1631. RXN0-1134
   H+ + pyruvate + Enzyme-N6-lipoyl-L-lysine_m -> CO2 + Enzyme-N6-S-acetyldihydrolipoyl-L-lysine_m  (mitochondrion)
   Genes: GLYMA.18G130600 or GLYMA.02G294500 or GLYMA.16G018300 or GLYMA.14G020200 or GLYMA.01G038000 or GLYMA.18G130500 or GLYMA.14G186900 or GLYMA.05G141000 or GLYMA.07G049600 or GLYMA.14G092100 or GLYMA.02G026800 or GLYMA.19G141500 or GLYMA.08G096300 or GLYMA.08G292800 or GLYMA.17G231400 or GLYMA.19G260000 or GLYMA.03G261000

1632. RXN0-1133
   CoA + Enzyme-N6-S-acetyldihydrolipoyl-L-lysine_m -> acetyl-CoA + Enzyme-N6-dihydrolipoyl-L-lysine_m  (mitochondrion)
   Genes: GLYMA.10G215400 or GLYMA.10G201000 or GLYMA.20G114500 or GLYMA.01G081900 or GLYMA.20G189500 or GLYMA.20G176300 or GLYMA.16G004400 or GLYMA.07G035000

1633. dihydrolipoyl dehydrogenase
   NAD+ + Enzyme-N6-dihydrolipoyl-L-lysine_m -> H+ + NADH + Enzyme-N6-lipoyl-L-lysine_m  (mitochondrion)
   Genes: GLYMA.19G024900

1634. ARYLFORMAMIDASE-RXN
   H2O + N-formylkynurenine -> H+ + Formate + L-kynurenine  (cytosol)
   Genes: GLYMA.11G000800 or GLYMA.20G126800 or GLYMA.10G263400 or GLYMA.04G140300 or GLYMA.20G126900 or GLYMA.10G263300

1635. ASPARTATEKIN-RXN
   ATP + L-ASPARTATE_p -> ADP + L-aspartyl-4-phosphate  (plastid)
   Genes: GLYMA.16G147300 or GLYMA.19G102100 or GLYMA.08G107800 or GLYMA.18G002900 or GLYMA.02G066100 or GLYMA.16G049300 or GLYMA.05G151100

1636. ASPARTATE-SEMIALDEHYDE-DEHYDROGENASE-RXN
   NADPH + H+ + L-aspartyl-4-phosphate -> NADP + phosphate + L-aspartate-semialdehyde  (plastid)
   Genes: GLYMA.05G240700 or GLYMA.08G047800

1637. HOMOSERDEHYDROG_RXN_(NADP)_p
   NADPH + H+ + L-aspartate-semialdehyde -> NADP + L-homoserine  (plastid)
   Genes: GLYMA.07G116600 or GLYMA.20G053200 or GLYMA.08G107800 or GLYMA.18G002900 or GLYMA.05G151100

1638. HOMOSERKIN-RXN
   ATP + L-homoserine -> H+ + ADP + O-phospho-L-homoserine  (plastid)
   Genes: GLYMA.02G311600 or GLYMA.14G001000

1639. THRESYN-RXN
   H2O + O-phospho-L-homoserine -> phosphate + L-Threonine  (plastid)
   Genes: GLYMA.17G052000 or GLYMA.13G347100 or GLYMA.15G027000

1640. THREDEHYD-RXN
   L-Threonine -> 2-oxobutanoate + ammonium  (plastid)
   Genes: GLYMA.13G148600 or GLYMA.10G064000

1641. HOMOSERDEHYDROG-RXN
   H+ + NADH + L-aspartate-semialdehyde -> NAD+ + L-homoserine  (plastid)
   Genes: GLYMA.07G116600 or GLYMA.20G053200 or GLYMA.08G107800 or GLYMA.18G002900 or GLYMA.05G151100

1642. ATP-CITRATE-PRO-S--LYASE-RXN
   CoA + ATP + citrate -> phosphate + acetyl-CoA + ADP + Oxaloacetate  (cytosol)
   Genes: GLYMA.07G239700 or GLYMA.03G228900 or GLYMA.08G159900 or GLYMA.15G140200 or GLYMA.15G267000 or GLYMA.19G226100 or GLYMA.15G140300 or GLYMA.02G036300 or GLYMA.01G028900 or GLYMA.09G035600 or GLYMA.17G033600

1643. ATP-DEAMINASE-RXN
   H+ + H2O + ATP -> ammonium + ITP  (cytosol)
   Genes: GLYMA.01G119500 or GLYMA.03G055900 or GLYMA.13G071100 or GLYMA.18G127300 or GLYMA.13G071000 or GLYMA.12G142700 or GLYMA.08G295700

1644. ATP-PYROPHOSPHATASE-RXN
   H2O + ATP -> H+ + diphosphate + AMP  (cytosol)
   Genes: GLYMA.17G045000 or GLYMA.18G288200 or GLYMA.15G211400 or GLYMA.11G143900 or GLYMA.13G115000 or GLYMA.10G243200 or GLYMA.15G044300 or GLYMA.19G134900 or GLYMA.17G053900 or GLYMA.03G027600

1645. ATPase_tx
   H+ + phosphate + ADP -> H2O + ATP  (cytosol) Closed in the default model.

1646. Acyl_CoA_oxidase_x
   propanoyl-CoA + oxygen -> acryloyl-CoA + hydrogen peroxide  (peroxisome)

1647. Alpha-Linolenate_ACT
   CoA + ATP + Alpha-linolenate -> diphosphate + AMP + LINOLENOYL-COA_x  (peroxisome)

1648. Linolenoyl-CoA_oxi
   8 NAD+ + 8 H2O + 8 CoA + LINOLENOYL-COA_x + 5 FAD -> 8 NADH + 3 H+ + 9 acetyl-CoA + 5 FADH2  (peroxisome)

1649. Arachidate_ACT_x
   CoA + ATP + arachidate -> diphosphate + AMP + arachidoyl-CoA  (peroxisome)

1650. Arachidoyl-CoA_oxi
   NAD+ + H2O + CoA + arachidoyl-CoA + FAD -> NADH + acetyl-CoA + STEAROYL-COA_x + FADH2  (peroxisome)

1651. Stearoyl-CoA_oxi
   NAD+ + H2O + CoA + STEAROYL-COA_x + FAD -> NADH + acetyl-CoA + FADH2 + PALMITYL-COA_x  (peroxisome)

1652. Palmityl-CoA_oxi
   NAD+ + H2O + CoA + FAD + PALMITYL-COA_x -> NADH + acetyl-CoA + FADH2 + myristoyl-CoA  (peroxisome)

1653. Tetradecanoyl-CoA_oxi
   6 NAD+ + 6 H2O + 6 CoA + 6 FAD + myristoyl-CoA -> 6 NADH + 7 acetyl-CoA + 6 FADH2  (peroxisome)

1654. BENZENE-12-DIOXYGENASE-RXN
   H+ + NADH + oxygen + benzene -> NAD + cis-1,2-dihydrobenzene-1,2-diol  (cytosol)
   Genes: GLYMA.12G094000

1655. BIS5-ADENOSYL-TRIPHOSPHATASE-RXN
   H2O + 5',5'''-diadenosine triphosphate -> 2 H+ + ADP + AMP  (cytosol)
   Genes: GLYMA.11G201800

1656. Beta_Oxidation_x
   7 NAD+ + 7 H2O + 8 CoA + ATP + 7 oxygen + Palmitate -> 7 NADH + 7 H+ + diphosphate + 8 acetyl-CoA + AMP + 7 hydrogen peroxide  (peroxisome)

1657. CARBAMATE-KINASE-RXN
   2 H+ + ADP + carbamoyl-phosphate -> CO2 + ATP + ammonium  (mitochondrion)

1658. CARBODEHYDRAT-RXN
   carbonic acid <-> CO2 + H2O  (cytosol)
   Genes: GLYMA.13G324400 or GLYMA.13G146100 or GLYMA.19G135900 or GLYMA.01G030500 or GLYMA.02G213700 or GLYMA.10G059400 or GLYMA.03G133600 or GLYMA.06G264600 or GLYMA.08G286700 or GLYMA.04G152000 or GLYMA.19G137100 or GLYMA.10G059200 or GLYMA.19G185900 or GLYMA.03G185600 or GLYMA.14G181400 or GLYMA.12G176000 or GLYMA.16G061000 or GLYMA.11G196600 or GLYMA.19G007700 or GLYMA.05G007100 or GLYMA.15G057700 or GLYMA.18G138400 or GLYMA.13G257200 or GLYMA.11G196700 or GLYMA.03G185500 or GLYMA.06G182700 or GLYMA.02G035000 or GLYMA.19G104800 or GLYMA.10G073400 or GLYMA.12G175800 or GLYMA.19G081100

1659. CARBOXYCYCLOHEXADIENYL-DEHYDRATASE-RXN
   H+ + L-arogenate -> CARBON-DIOXIDE_p + H2O + L-Phenylalanine  (plastid)
   Genes: GLYMA.13G309300 or GLYMA.13G319000 or GLYMA.12G181800 or GLYMA.12G085500 or GLYMA.11G189100 or GLYMA.U021400 or GLYMA.09G004200 or GLYMA.17G012600 or GLYMA.19G053000 or GLYMA.12G193000 or GLYMA.12G072500

1660. CARBOXYMETHYLENEBUTENOLIDASE-RXN
   H2O + cis-dienelactone -> H+ + 2-maleylacetate  (cytosol)
   Genes: GLYMA.17G018200 or GLYMA.13G210000 or GLYMA.06G325100 or GLYMA.04G256500

1661. CARVEOL-DEHYDROGENASE-RXN
   NADP+ + (-)-trans-carveol -> H+ + NADPH + R-(-)-carvone  (cytosol)
   Genes: GLYMA.04G174600 or GLYMA.06G190100 or GLYMA.04G003400 or GLYMA.04G003300

1662. CATAL-RXN
   2 hydrogen peroxide -> 2 H2O + oxygen  (peroxisome)
   Genes: GLYMA.17G261700 or GLYMA.14G223500 or GLYMA.06G017900 or GLYMA.04G017500

1663. CATECHOL-OXIDASE-RXN
   oxygen + 2 catechol -> 2 H2O + 2 1,2-benzoquinone  (cytosol)
   Genes: GLYMA.15G071200 or GLYMA.13G242400 or GLYMA.15G071100 or GLYMA.04G121700 or GLYMA.15G071000 or GLYMA.18G225000 or GLYMA.01G139800 or GLYMA.13G242300 or GLYMA.18G225100 or GLYMA.06G270400 or GLYMA.13G183200 or GLYMA.07G193600 or GLYMA.13G183000 or GLYMA.13G183500 or GLYMA.11G151500

1664. CDP-GLYCEROL-PYROPHOSPHATASE-RXN
   H2O + CDP-glycerol -> 2 H+ + sn-glycerol 3-phosphate + CMP  (cytosol)
   Genes: GLYMA.06G176400 or GLYMA.05G042300 or GLYMA.17G125000 or GLYMA.06G176500

1665. CDPKIN-RXN
   ATP + CDP <-> ADP + CTP  (mitochondrion)
   Genes: GLYMA.05G045200 or GLYMA.07G115900 or GLYMA.03G109500 or GLYMA.17G127400

1666. CELLULOSE_SYNTHASE_UDP_FORMING_RXN_c
   UDP-D-glucose -> H+ + UDP + (1,4-beta-D-glucosyl)n  (cytosol)
   Genes: GLYMA.02G301300 or GLYMA.05G187300 or GLYMA.12G237000 or GLYMA.17G072200 or GLYMA.04G063800 or GLYMA.07G202000 or GLYMA.01G014000 or GLYMA.13G126000 or GLYMA.14G012800 or GLYMA.14G012900 or GLYMA.09G208200 or GLYMA.02G301200 or GLYMA.15G157100 or GLYMA.04G255400 or GLYMA.09G051100 or GLYMA.08G088400 or GLYMA.08G330700 or GLYMA.18G098100 or GLYMA.12G192000 or GLYMA.02G080900 or GLYMA.08G117500 or GLYMA.06G316700 or GLYMA.10G189300 or GLYMA.06G225500 or GLYMA.06G069600 or GLYMA.04G142700 or GLYMA.16G165900 or GLYMA.04G153700 or GLYMA.13G174300 or GLYMA.13G202500 or GLYMA.02G205800 or GLYMA.06G324300 or GLYMA.12G192100 or GLYMA.12G096900 or GLYMA.15G275000 or GLYMA.04G067900 or GLYMA.08G330600 or GLYMA.09G103000 or GLYMA.10G223500 or GLYMA.06G065000 or GLYMA.06G307900 or GLYMA.12G191700 or GLYMA.10G039600 or GLYMA.16G081000 or GLYMA.06G225400 or GLYMA.12G191800 or GLYMA.12G191500 or GLYMA.06G316800 or GLYMA.08G145600 or GLYMA.05G160000 or GLYMA.13G310300 or GLYMA.04G173700 or GLYMA.11G151800

1667. CHOLESTENONE-5-BETA-REDUCTASE-RXN
   NADP+ + 5beta;-cholestan-3-one -> H+ + NADPH + cholest-4-en-3-one  (cytosol)
   Genes: GLYMA.06G044600 or GLYMA.14G087400 or GLYMA.07G242400 or GLYMA.11G178800 or GLYMA.18G063300

1668. CINNAMYL-ALCOHOL-DEHYDROGENASE-RXN
   NADP+ + cinnamyl alcohol -> H+ + NADPH + cinnamaldehyde  (cytosol)
   Genes: GLYMA.20G128600 or GLYMA.01G020900 or GLYMA.08G275700 or GLYMA.09G201100 or GLYMA.16G096300 or GLYMA.09G201200 or GLYMA.18G177000 or GLYMA.08G276100 or GLYMA.08G320900 or GLYMA.10G262400 or GLYMA.01G021000 or GLYMA.07G175200 or GLYMA.18G091300 or GLYMA.08G280500 or GLYMA.12G019900 or GLYMA.12G019800 or GLYMA.18G091500

1669. CINNAMOYL-COA-REDUCTASE-RXN
   NADP+ + CoA + cinnamaldehyde -> H+ + NADPH + (E)-cinnamoyl-CoA  (cytosol)
   Genes: GLYMA.15G125100 or GLYMA.11G164700 or GLYMA.18G057900 or GLYMA.13G369800 or GLYMA.08G218100 or GLYMA.07G023700 or GLYMA.15G003600 or GLYMA.19G006900 or GLYMA.07G026300 or GLYMA.08G270600 or GLYMA.19G007200 or GLYMA.14G197600 or GLYMA.09G205700 or GLYMA.02G230500 or GLYMA.05G006600 or GLYMA.01G017100

1670. RXN-8089
   oxygen + H2O + cinnamaldehyde -> H+ + hydrogen peroxide + trans-cinnamate  (cytosol)
   Genes: GLYMA.02G272200 or GLYMA.14G045100 or GLYMA.02G272400

1671. Deoxycytidylate kinase
   ATP + CMP -> ADP + CDP  (plastid)
   Genes: GLYMA.03G102700 or GLYMA.07G121000

1672. CDPKIN-RXN
   ATP + CDP <-> ADP + CTP  (plastid)
   Genes: GLYMA.05G045200 or GLYMA.07G115900 or GLYMA.03G109500 or GLYMA.17G127400

1673. CMP_biomass
   diphosphate -> CTP + RNA-processing-cost_c  (cytosol) Closed in the default model.

1674. CORTISONE-BETA-REDUCTASE-RXN
   NADP+ + 4,5beta;-dihydrocortisone -> H+ + NADPH + cortisone  (cytosol)
   Genes: GLYMA.06G044600 or GLYMA.14G087400 or GLYMA.07G242400 or GLYMA.11G178800 or GLYMA.18G063300

1675. CYCLOHEXADIENYL-DEHYDROGENASE-RXN
   NAD + L-arogenate -> NADH + CO2 + L-Tyrosine  (cytosol)
   Genes: GLYMA.02G260900

1676. MONOPHENOL-MONOOXYGENASE-RXN
   oxygen + L-Tyrosine -> H2O + dopaquinone  (cytosol)
   Genes: GLYMA.07G193400 or GLYMA.13G183500 or GLYMA.13G242000 or GLYMA.07G193300 or GLYMA.07G193500 or GLYMA.07G193600 or GLYMA.07G193200 or GLYMA.13G183000

1677. RXN-11369
   dopaquinone + leucodopachrome -> L-dopa + L-dopachrome  (cytosol)

1678. L-dopa oxidase
   oxygen + 2 L-dopa -> 2 H2O + 2 dopaquinone  (cytosol)
   Genes: GLYMA.07G193400 or GLYMA.13G183500 or GLYMA.13G242000 or GLYMA.07G193300 or GLYMA.07G193500 or GLYMA.07G193600 or GLYMA.07G193200 or GLYMA.13G183000

1679. RXN-8483
   dopaquinone -> H+ + leucodopachrome  (cytosol)

1680. RXN-8478
   H+ + leucodopachrome + betalamate -> H2O + betanidin  (cytosol)

1681. RXN-8481
   UDP-alpha;-D-glucose + leucodopachrome -> H+ + UDP + cyclo-dopa 5-O-glucoside  (cytosol)
   Genes: GLYMA.14G043600 or GLYMA.14G043800 or GLYMA.14G043700 or GLYMA.02G273400 or GLYMA.15G032000

1682. RXN-8482
   H+ + betalamate + cyclo-dopa 5-O-glucoside -> H2O + betanin  (cytosol)

1683. DOPA dioxygenase
   oxygen + L-dopa -> H+ + 4,5-seco-dopa  (cytosol)
   Genes: GLYMA.09G157000 or GLYMA.16G207700 or GLYMA.09G157100 or GLYMA.16G207800 or GLYMA.20G214400 or GLYMA.09G156900

1684. RXN-8461
   4,5-seco-dopa -> H+ + H2O + betalamate  (cytosol)